Tyrosine metabolism in Leptotrichia wadei KA00185
Subsystem of AGORA2 Leptotrichia wadei KA00185, a genome-scale metabolic model of Leptotrichia wadei KA00185, version 2.01. It holds 3 reactions and 3 genes.
Reactions are grouped by the subsystem they have in other AGORA2 strains.

1. prephenate dehydrogenase (PPND), EC 1.3.1.12
   NAD+ + Prephenate -> 3-(4-hydroxyphenyl)pyruvate + CO2 + NADH  (cytoplasm)
   Genes: HMPREF3180_RS06520

2. Tyrosine Transaminase (TYRTA), EC 2.6.1.1, 2.6.1.5, 2.6.1.57, 2.6.1.9
   2-Oxoglutarate + L-tyrosine <-> 3-(4-hydroxyphenyl)pyruvate + L-glutamate  (cytoplasm)
   Genes: HMPREF3180_RS05890 or (HMPREF3180_RS06115 and unknown gene)

3. PrephenateNADP+ oxidoreductase(decarboxylating) (PPND2), EC 1.3.1.13
   NADP+ + Prephenate -> 3-(4-hydroxyphenyl)pyruvate + CO2 + NADPH  (cytoplasm)
   Genes: HMPREF3180_RS06520